Xylene degradation in Streptococcus pyogenes str. Manfredo
Subsystem of 160491.19 (emmamglass/PATHGENN), a genome-scale metabolic model of Streptococcus pyogenes str. Manfredo. It holds 3 reactions and 3 genes.
The model file names no subsystems; reactions are grouped by the subsystem or pathway that their identifiers have in BiGG, VMH, KEGG or MetaCyc, so a group may be only a fragment of its pathway.
Identifiers like spa:M6_Spy1786 are KEGG genes, often of other species, which seem to stand in for this genome's matching genes.

- 4-Methylcatechol + O2 -> 2-Hydroxy-5-methyl-cis,cis-muconic semialdehyde + H+ in the cytosol. 4-Methylcatechol:oxygen 2,3-oxidoreductase(decyclizing) (EC 1.13.11.2), encoded by spa:M6_Spy1786 or too:C7K38_03785.
- 3-Methylcatechol + O2 -> 2-Hydroxy-6-oxo-hept-2,4-dienoate + H+ in the cytosol. 3-Methylcatechol:oxygen 2,3-oxidoreductase(decyclizing) (EC 1.13.11.2), encoded by spa:M6_Spy1786 or too:C7K38_03785.
- 2-Hydroxy-5-methyl-cis,cis-muconate <-> 2-Oxo-5-methyl-cis-muconate in the cytosol. 2-Hydroxy-5-Methyl-Cis,Cis-Muconate 2-Oxo-5-Methyl-Cis-Muconate Isomerase (EC 5.3.2.-), encoded by spy:SPy_1139.